De Novo Triacylglycerol Biosynthesis TG(22:0/a-13:0/i-18:0) (SMP0106217, PW107258)

Organism: Rattus norvegicus
Category: Metabolic

Summary:
A triglyceride (TG, triacylglycerol, TAG, or triacylglyceride) is an ester derived from glycerol and three fatty acids. Triglycerides are the main constituents of body fat in humans and other animals, as well as vegetable fat. They are also present in the blood to enable the bidirectional transference of adipose fat and blood glucose from the liver, and are a major component of human skin oils (Wikipedia). De novo biosynthesis of triglycerides is also known as the phosphatidic acid pathway, and it is mainly associated with the liver and adipose tissue. All membrane-localized enzymes are coloured dark green in the image. First, dihydroxyacetone phosphate (or glycerone phosphate) from glycolysis is used by the cytosolic enzyme glycerol-3-phosphate dehydrogenase [NAD(+)] to synthesize sn-glycerol 3-phosphate. Second, the mitochondrial outer membrane enzyme glycerol-3-phosphate acyltransferase esterifies an acyl-group to the sn-1 position of sn-glycerol 3-phosphate to form 1-acyl-sn-glycerol 3-phosphate (lysophosphatidic acid or LPA). The next three steps are localized to the endoplasmic reticulum membrane. The enzyme 1-acyl-sn-glycerol-3-phosphate acyltransferase converts LPA into phosphatidic acid (1,2-diacyl-sn-glycerol 3-phosphate) by esterifying an acyl-group to the sn-2 position of the glycerol backbone. Next, magnesium-dependent phosphatidate phosphatase catalyzes the conversion of phosphatidic acid into diacylglycerol. Last, the enzyme diacylglycerol O-acyltransferase synthesizes triacylglycerol from diacylglycerol and a fatty acyl-CoA.

Reactions and transport:
1. NADH + Dihydroxyacetone phosphate + Hydrogen Ion => NAD + Glycerol 3-phosphate; catalysed by Glycerol-3-phosphate dehydrogenase [NAD(+)], cytoplasmic (Gpd1l)
2. Docosanoyl-CoA + Glycerol 3-phosphate => Coenzyme A + LPA(22:0/0:0); catalysed by Glycerol-3-phosphate acyltransferase 2, mitochondrial (Gpat2)
3. Transport: LPA(22:0/0:0) [Mitochondrial Outer Membrane] => LPA(22:0/0:0) [Endoplasmic Reticulum Membrane]
4. Anteisotridecanoyl-CoA + LPA(22:0/0:0) => Coenzyme A + PA(22:0/a-13:0); catalysed by 1-acylglycerol-3-phosphate O-acyltransferase 1
5. PA(22:0/a-13:0) + Water => Phosphate + DG(22:0/a-13:0/0:0); catalysed by Lipin 2
6. Isooctadecanoyl-CoA + DG(22:0/a-13:0/0:0) => Coenzyme A + TG(22:0/a-13:0/i-18:0); catalysed by Diacylglycerol O-acyltransferase (Dgat1)

Linked pathways:
Glycolysis via Dihydroxyacetone phosphate

Proteins:
Glycerol-3-phosphate dehydrogenase [NAD(+)] (Gpd1l, D3ZAP9); Glycerol-3-phosphate acyltransferase 2, mitochondrial (Gpat2, D3ZI76); 1-acylglycerol-3-phosphate O-acyltransferase 1; Lipin 2; Diacylglycerol O-acyltransferase 1 (Dgat1, Q9ERM3)

Metabolites:
Anteisotridecanoyl-CoA; Coenzyme A; DG(22:0/a-13:0/0:0); Dihydroxyacetone phosphate; Docosanoyl-CoA; Glycerol 3-phosphate; Hydrogen Ion; Isooctadecanoyl-CoA; LPA(22:0/0:0); NAD; NADH; PA(22:0/a-13:0); Phosphate; TG(22:0/a-13:0/i-18:0); Water